mixed acid fermentation in an organism or community that the file does not name
Subsystem of CFT073 (PaulineGHG/aucomana), a genome-scale metabolic model of an organism or community that the file does not name. It holds 16 reactions and 53 genes.

1. Acetate kinase (ACETATEKIN-RXN)
   ATP + acetate <-> ADP + acetyl phosphate  (cytosol)
   Genes: (c4530) or (c2838)

2. Phosphate acetyltransferase (PHOSACETYLTRANS-RXN)
   phosphate + acetyl-CoA <-> CoA + acetyl phosphate  (cytosol)
   Genes: (c2983) or (c2840) or (c2988)

3. Alcohol dehydrogenase, propanol-preferring (ALCOHOL-DEHYDROG-RXN)
   ethanol + NAD+ <-> acetaldehyde + NADH + H+  (cytosol)
   Genes: (c4828) or (c4524) or (c1705) or (c4410) or (c4009) or (c0447) or (c2978) or (c1911) or (c0762) or (c2978 and c4524) or (c0465) or (c0687)

4. acetaldehyde:NAD+ oxidoreductase (CoA-acetylating) (ACETALD-DEHYDROG-RXN)
   acetaldehyde + CoA + NAD+ <-> H+ + acetyl-CoA + NADH  (cytosol)
   Genes: (c2980 and c4534) or (c1705)

5. Citrate synthase (CITSYN-RXN)
   acetyl-CoA + H2O + oxaloacetate -> citrate + CoA + H+  (cytosol)
   Genes: (c0452) or (c0796) or (c0797)

6. Aconitate hydratase 2 (ACONITATEDEHYDR-RXN)
   citrate <-> cis-aconitate + H2O  (cytosol)
   Genes: (c0848) or (c1745) or (c0147)

7. cis-aconitate hydratase (ACONITATEHYDR-RXN)
   cis-aconitate + H2O <-> D-threo-isocitrate  (cytosol)
   Genes: (c0848) or (c1745) or (c0147)

8. Isocitrate dehydrogenase (NADP) (ISOCITDEH-RXN)
   D-threo-isocitrate + NADP+ <-> 2-oxoglutarate + CO2 + NADPH  (cytosol)
   Genes: c1517

9. Putative conserved protein (PYRUVFORMLY-RXN)
   acetyl-CoA + formate <-> pyruvate + CoA  (cytosol)
   Genes: (c3103) or (c0908) or (c3872) or (c4537) or (c4910 and c4537) or (c4910)

10. D-lactate dehydrogenase (DLACTDEHYDROGNAD-RXN)
   (R)-lactate + NAD+ <-> pyruvate + NADH + H+  (cytosol)
   Genes: (c2664) or (c1827)

11. Formate hydrogenlyase (FHLMULTI-RXN)
   H+ + formate -> H2 + CO2  (cytosol)
   Genes: (c3282) or (c3284) or (c3283) or (c3281) or (c3279) or (c3280)

12. Fumarate hydratase class II (FUMHYDR-RXN)
   (S)-malate <-> H2O + fumarate  (cytosol)
   Genes: (c2003) or (c2004) or (c5127)

13. Fumarate reductase 13 kDa hydrophobic protein (R601-RXN)
   a menaquinol + fumarate <-> a menaquinone + succinate  (cytosol)
   Genes: (c5241) or (c5239) or (c5240) or (c5242)

14. NAD-dependent malic enzyme (MALATE-DEH-RXN)
   (S)-malate + NAD+ <-> oxaloacetate + NADH + H+  (cytosol)
   Genes: (c2751) or (c0885) or (c4396) or (c1912) or (c3991)

15. Phosphoenolpyruvate carboxylase (PEPCARBOX-RXN)
   phosphoenolpyruvate + hydrogencarbonate -> phosphate + oxaloacetate  (cytosol)
   Genes: c4915

16. Pyruvate kinase I (PEPDEPHOS-RXN)
   H+ + phosphoenolpyruvate + ADP -> pyruvate + ATP  (cytosol)
   Genes: (c2268) or (c2071)